GCA_036503815.1 (dienerlab/2026_strain_course): choline degradation I
Organism: an organism or community that the file does not name
4 reactions and 8 genes.

reaction | equation | compartment | EC | gene rule | PMID
Choline:(PQQ) 1-oxidoreductase | Choline + Pyrroloquinoline-quinone -> Betaine aldehyde + PQQH2 | cytosol | 1.1.99.1 | AP027764_1_3506 | -
p-cumic alcohol:NAD+ oxidoreductase | H2O + Betaine aldehyde + NAD -> 2 H+ + NADH + BET | cytosol | 1.2.1.8 | AP027764_1_1132 or AP027764_1_131 or AP027764_1_2346 or AP027764_1_2454 or AP027764_1_2478 or AP027764_1_2542 or AP027764_1_3505 or AP027764_1_3506 | -
p-Cumic alcohol:NADP+ oxidoreductase | H2O + Betaine aldehyde + NADP <-> 2 H+ + NADPH + BET | cytosol | 1.2.1.8 | AP027764_1_1132 or AP027764_1_131 or AP027764_1_2346 or AP027764_1_2454 or AP027764_1_2478 or AP027764_1_2542 or AP027764_1_3505 or AP027764_1_3506 | -
Choline 1-oxidoreductase | H2O + Betaine aldehyde + Pyrroloquinoline-quinone -> H+ + PQQH2 + BET | cytosol | 1.1.99.1 | AP027764_1_3506 | -